# Cardiolipin Biosynthesis CL(i-12:0/17:0/19:0/25:0) (SMP0302691)

Organism: Mus musculus
Category: Metabolite Pathway / Metabolic

## Summary
Cardiolipin (CL) is an important component of the inner mitochondrial membrane where it constitutes about 20% of the total lipid composition. It is essential for the optimal function of numerous enzymes that are involved in mitochondrial energy metabolism (Wikipedia). Cardiolipin biosynthesis occurs mainly in the mitochondria, but there also exists an alternative synthesis route for CDP-diacylglycerol that takes place in the endoplasmic reticulum. This second route may supplement this pathway. All membrane-localized enzymes are coloured dark green in the image. First, dihydroxyacetone phosphate (or glycerone phosphate) from glycolysis is used by the cytosolic enzyme glycerol-3-phosphate dehydrogenase [NAD(+)] to synthesize sn-glycerol 3-phosphate. Second, the mitochondrial outer membrane enzyme glycerol-3-phosphate acyltransferase esterifies an acyl-group to the sn-1 position of sn-glycerol 3-phosphate to form 1-acyl-sn-glycerol 3-phosphate (lysophosphatidic acid or LPA). Third, the enzyme 1-acyl-sn-glycerol-3-phosphate acyltransferase converts LPA into phosphatidic acid (PA or 1,2-diacyl-sn-glycerol 3-phosphate) by esterifying an acyl-group to the sn-2 position of the glycerol backbone. PA is then transferred to the inner mitochondrial membrane to continue cardiolipin synthesis. Fourth, magnesium-dependent phosphatidate cytidylyltransferase catalyzes the conversion of PA into CDP-diacylglycerol. Fifth, CDP-diacylglycerol--glycerol-3-phosphate 3-phosphatidyltransferase synthesizes phosphatidylglycerophosphate (PGP). Sixth, phosphatidylglycerophosphatase and protein-tyrosine phosphatase dephosphorylates PGP to form phosphatidylglycerol (PG). Last, cardiolipin synthase catalyzes the synthesis of cardiolipin by transferring a phosphatidyl group from a second CDP-diacylglycerol to PG. It requires a divalent metal cation cofactor.

## References
PMID 3027100, PMID 3755721, PMID 3015943, PMID 1721057, PMID 16682971, PMID 16141072